Carnitine shuttle (cytosolic) in Homo sapiens
Subsystem of blankName (MetNetComp/sbml2escher), a genome-scale metabolic model of Homo sapiens. It holds 57 reactions and 3 genes.

- CoA + O-acetylcarnitine <-> acetyl-CoA + L-carnitine in the cytosol. Acetyl-CoA:carnitine O-acetyltransferase (EC 2.3.1.21), encoded by CPT1A or CPT1C or CPT1B. PMID 14598172, 2351134, 6361812, 8132483.
- butyryl-CoA + L-carnitine <-> CoA + O-butanoylcarnitine in the cytosol. MAR00159 (EC 2.3.1.21), encoded by CPT1A or CPT1C or CPT1B. PMID 12133002, 4475632, 5810070.
- CoA + O-propanoylcarnitine <-> L-carnitine + propanoyl-CoA in the cytosol. MAR02594 (EC 2.3.1.21), encoded by CPT1A or CPT1C or CPT1B. PMID 12133002, 4475632, 5810070.
- CoA + malonyl-carnitine <-> L-carnitine + malonyl-CoA in the cytosol. palmitoyl-CoA:L-carnitine O-palmitoyltransferase (EC 2.3.1.21), encoded by CPT1A or CPT1C or CPT1B. PMID 1735445, 1988962, 2355017, 6361812, 7892212.
- CoA + dodecanoylcarnitine <-> lauroyl-CoA + L-carnitine in the cytosol. MAR02602 (EC 2.3.1.21), encoded by CPT1A or CPT1C or CPT1B. PMID 12828998, 9498103, 3955080.
- CoA + tridecanoylcarnitine <-> L-carnitine + tridecanoyl-CoA in the cytosol. MAR02605 (EC 2.3.1.21), encoded by CPT1A or CPT1C or CPT1B.
- CoA + tetradecanoylcarnitine <-> L-carnitine + myristoyl-CoA in the cytosol. MAR02608 (EC 2.3.1.21), encoded by CPT1A or CPT1C or CPT1B.
- (9E)-tetradecenoyl-CoA + L-carnitine <-> CoA + tetradecenoylcarnitine(5) in the cytosol. MAR02611 (EC 2.3.1.21), encoded by CPT1A or CPT1C or CPT1B.
- (7Z)-tetradecenoyl-CoA + L-carnitine <-> CoA + tetradecenoylcarnitine(7) in the cytosol. MAR02614 (EC 2.3.1.21), encoded by CPT1A or CPT1C or CPT1B.
- 5-tetradecenoyl-CoA + L-carnitine <-> CoA + tetradecenoylcarnitine(9) in the cytosol. MAR02620 (EC 2.3.1.21), encoded by CPT1A or CPT1C or CPT1B.
- CoA + pentadecanoylcarnitine <-> L-carnitine + pentadecanoyl-CoA in the cytosol. MAR02623 (EC 2.3.1.21), encoded by CPT1A or CPT1C or CPT1B.
- CoA + L-palmitoylcarnitine <-> L-carnitine + palmitoyl-CoA in the cytosol. palmitoyl-CoA:L-carnitine O-palmitoyltransferase (EC 2.3.1.21), encoded by CPT1A or CPT1C or CPT1B. PMID 1735445, 1988962, 2355017, 6361812, 7892212, 14517221, 9691089, 11790793, 14711372, 11356169, 9344464.
- 7-hexadecenoyl-CoA + L-carnitine <-> CoA + hexadecenoylcarnitine(9) in the cytosol. MAR02633 (EC 2.3.1.21), encoded by CPT1A or CPT1C or CPT1B.
- CoA + palmitoleoyl-carnitine <-> L-carnitine + palmitoleoyl-CoA in the cytosol. palmitoyl-CoA:L-carnitine O-palmitoyltransferase (EC 2.3.1.21), encoded by CPT1A or CPT1C or CPT1B. PMID 1735445, 1988962, 2355017, 6361812, 7892212.
- CoA + heptadecanoylcarnitine <-> heptadecanoyl-CoA + L-carnitine in the cytosol. MAR02642 (EC 2.3.1.21), encoded by CPT1A or CPT1C or CPT1B.
- (10Z)-heptadecenoyl-CoA + L-carnitine <-> CoA + heptadecenoylcarnitine(7) in the cytosol. MAR02648 (EC 2.3.1.21), encoded by CPT1A or CPT1C or CPT1B.
- 9-heptadecenoyl-CoA + L-carnitine <-> CoA + heptadecenoylcarnitine(8) in the cytosol. MAR02651 (EC 2.3.1.21), encoded by CPT1A or CPT1C or CPT1B.
- CoA + stearoylcarnitine <-> L-carnitine + stearoyl-CoA in the cytosol. MAR02654 (EC 2.3.1.21), encoded by CPT1A or CPT1C or CPT1B.
- (13Z)-octadecenoyl-CoA + L-carnitine <-> CoA + octadecenoylcarnitine(5) in the cytosol. MAR02657 (EC 2.3.1.21), encoded by CPT1A or CPT1C or CPT1B.
- CoA + octadecenoylcarnitine(7) <-> cis-vaccenoyl-CoA + L-carnitine in the cytosol. MAR02660 (EC 2.3.1.21), encoded by CPT1A or CPT1C or CPT1B.
- CoA + L-oleoylcarnitine <-> L-carnitine + oleoyl-CoA in the cytosol. MAR02663 (EC 2.3.1.21), encoded by CPT1A or CPT1C or CPT1B. PMID 1735445, 1988962, 2355017, 6361812, 7892212.
- (9E)-octadecenoyl-CoA + L-carnitine <-> (9E)-octadecenoylcarnitine + CoA in the cytosol. MAR02666 (EC 2.3.1.21), encoded by CPT1A or CPT1C or CPT1B.
- (7Z)-octadecenoyl-CoA + L-carnitine <-> CoA + octadecenoylcarnitine(11) in the cytosol. MAR02669 (EC 2.3.1.21), encoded by CPT1A or CPT1C or CPT1B.
- (6Z,9Z)-octadecadienoyl-CoA + L-carnitine <-> (6Z,9Z)-octadecadienoylcarnitine + CoA in the cytosol. MAR02672 (EC 2.3.1.21), encoded by CPT1A or CPT1C or CPT1B.
- CoA + nonadecanoylcarnitine <-> L-carnitine + nonadecanoyl-CoA in the cytosol. MAR02675 (EC 2.3.1.21), encoded by CPT1A or CPT1C or CPT1B.
- CoA + eicosanoylcarnitine <-> eicosanoyl-CoA + L-carnitine in the cytosol. MAR02678 (EC 2.3.1.21), encoded by CPT1A or CPT1C or CPT1B.
- (13Z)-eicosenoyl-CoA + L-carnitine <-> CoA + eicosenoylcarnitine(7) in the cytosol. MAR02681 (EC 2.3.1.21), encoded by CPT1A or CPT1C or CPT1B.
- (11Z)-eicosenoyl-CoA + L-carnitine <-> CoA + eicosenoylcarnitine(9) in the cytosol. MAR02684 (EC 2.3.1.21), encoded by CPT1A or CPT1C or CPT1B.
- 9-eicosenoyl-CoA + L-carnitine <-> CoA + eicosenoylcarnitine(11) in the cytosol. MAR02687 (EC 2.3.1.21), encoded by CPT1A or CPT1C or CPT1B.
- (8Z,11Z)-eicosadienoyl-CoA + L-carnitine <-> (8Z,11Z)-eicosadienoylcarnitine + CoA in the cytosol. MAR02690 (EC 2.3.1.21), encoded by CPT1A or CPT1C or CPT1B.
- (5Z,8Z,11Z)-eicosatrienoyl-CoA + L-carnitine <-> (5Z,8Z,11Z)-eicosatrienoylcarnitine + CoA in the cytosol. MAR02693 (EC 2.3.1.21), encoded by CPT1A or CPT1C or CPT1B.
- CoA + heneicosanoylcarnitine <-> heneicosanoyl-CoA + L-carnitine in the cytosol. MAR02699 (EC 2.3.1.21), encoded by CPT1A or CPT1C or CPT1B.
- CoA + docosanoylcarnitine <-> docosanoyl-CoA + L-carnitine in the cytosol. MAR02702 (EC 2.3.1.21), encoded by CPT1A or CPT1C or CPT1B.
- (13Z)-docosenoyl-CoA + L-carnitine <-> CoA + docosenoylcarnitine in the cytosol. MAR02705 (EC 2.3.1.21), encoded by CPT1A or CPT1C or CPT1B.
- (11Z)-docosenoyl-CoA + L-carnitine <-> CoA + docosenoylcarnitine(11) in the cytosol. MAR02708 (EC 2.3.1.21), encoded by CPT1A or CPT1C or CPT1B.
- CoA + octadecatrienoylcarnitine <-> L-carnitine + linolenoyl-CoA in the cytosol. MAR02711 (EC 2.3.1.21), encoded by CPT1A or CPT1C or CPT1B.
- (6Z,9Z,12Z,15Z)-octadecatetraenoyl-CoA + L-carnitine <-> (6Z,9Z,12Z,15Z)-octadecatetraenoylcarnitine + CoA in the cytosol. MAR02714 (EC 2.3.1.21), encoded by CPT1A or CPT1C or CPT1B.
- (8Z,11Z,14Z,17Z)-eicosatetraenoyl-CoA + L-carnitine <-> (8Z,11Z,14Z,17Z)-eicosatetraenoylcarnitine + CoA in the cytosol. MAR02717 (EC 2.3.1.21), encoded by CPT1A or CPT1C or CPT1B.
- (5Z,8Z,11Z,14Z,17Z)-eicosapentaenoyl-CoA + L-carnitine <-> (5Z,8Z,11Z,14Z,17Z)-eicosapentaenoylcarnitine + CoA in the cytosol. MAR02720 (EC 2.3.1.21), encoded by CPT1A or CPT1C or CPT1B.
- (7Z,10Z,13Z,16Z,19Z)-docosapentaenoyl-CoA + L-carnitine <-> (7Z,10Z,13Z,16Z,19Z)-docosapentaenoylcarnitine + CoA in the cytosol. MAR02726 (EC 2.3.1.21), encoded by CPT1A or CPT1C or CPT1B.
- (4Z,7Z,10Z,13Z,16Z,19Z)-docosahexaenoyl-CoA + L-carnitine <-> CoA + docosahexaenoylcarnitine in the cytosol. MAR02730 (EC 2.3.1.21), encoded by CPT1A or CPT1C or CPT1B.
- (11Z,14Z,17Z)-eicosatrienoyl-CoA + L-carnitine <-> (11Z,14Z,17Z)-eicosatrienoylcarnitine + CoA in the cytosol. MAR02733 (EC 2.3.1.21), encoded by CPT1A or CPT1C or CPT1B.
- 13,16,19-docosatrienoyl-CoA + L-carnitine <-> 13,16,19-docosatrienoylcarnitine + CoA in the cytosol. MAR02736 (EC 2.3.1.21), encoded by CPT1A or CPT1C or CPT1B.
- 10,13,16,19-docosatetraenoyl-CoA + L-carnitine <-> 10,13,16,19-docosatetraenoylcarnitine + CoA in the cytosol. MAR02739 (EC 2.3.1.21), encoded by CPT1A or CPT1C or CPT1B.
- CoA + linoleic-carnitine <-> L-carnitine + linoleoyl-CoA in the cytosol. palmitoyl-CoA:L-carnitine O-palmitoyltransferase (EC 2.3.1.21), encoded by CPT1A or CPT1C or CPT1B. PMID 1735445, 1988962, 2355017, 6361812, 7892212.
- CoA + gamma-linolenoylcarnitine <-> gamma-linolenoyl-CoA + L-carnitine in the cytosol. MAR02746 (EC 2.3.1.21), encoded by CPT1A or CPT1C or CPT1B.
- CoA + eicosatrienoylcarnitine <-> dihomo-gamma-linolenoyl-CoA + L-carnitine in the cytosol. MAR02752 (EC 2.3.1.21), encoded by CPT1A or CPT1C or CPT1B.
- arachidonyl-carnitine + CoA <-> arachidonyl-CoA + L-carnitine in the cytosol. palmitoyl-CoA:L-carnitine O-palmitoyltransferase (EC 2.3.1.21), encoded by CPT1A or CPT1C or CPT1B. PMID 1735445, 1988962, 2355017, 6361812, 7892212.
- (7Z,10Z,13Z,16Z)-docosatetraenoyl-CoA + L-carnitine <-> CoA + ocosatetraenoylcarnitine in the cytosol. MAR02759 (EC 2.3.1.21), encoded by CPT1A or CPT1C or CPT1B.
- (4Z,7Z,10Z,13Z,16Z)-docosapentaenoyl-CoA + L-carnitine <-> (4Z,7Z,10Z,13Z,16Z)-docosapentaenoylcarnitine + CoA in the cytosol. MAR02762 (EC 2.3.1.21), encoded by CPT1A or CPT1C or CPT1B.
- (11Z,14Z)-eicosadienoyl-CoA + L-carnitine <-> CoA + eicosadienoylcarnitine in the cytosol. MAR02768 (EC 2.3.1.21), encoded by CPT1A or CPT1C or CPT1B.
- (13Z,16Z)-docosadienoyl-CoA + L-carnitine <-> (13Z,16Z)-docosadienoylcarnitine + CoA + H+ in the cytosol. MAR02771 (EC 2.3.1.21), encoded by CPT1A or CPT1C or CPT1B.
- 10,13,16-docosatrienoyl-CoA + L-carnitine <-> 10,13,16-docosatrienoylcarnitine + CoA in the cytosol. MAR02774 (EC 2.3.1.21), encoded by CPT1A or CPT1C or CPT1B.
- 12,15,18,21-tetracosatetraenoyl-CoA + L-carnitine <-> 12,15,18,21-tetracosatetraenoylcarnitine + CoA in the cytosol. MAR02877 (EC 2.3.1.21), encoded by CPT1A or CPT1C or CPT1B.
- CoA + L-octanoylcarnitine <-> L-carnitine + octanoyl-CoA in the cytosol. Octanoyl-CoA:L-carnitine O-octanoyltransferase (EC 2.3.1.21), encoded by CPT1A or CPT1C or CPT1B. PMID 1735445, 1988962, 2355017, 6361812, 7892212.
- 4(R),8-dimethyl-nonanoyl-CoA + L-carnitine <-> 4,8-dimethylnonanoylcarnitine + CoA in the cytosol. MAR03521, no gene assigned.
- 2(S),6-dimethyl-heptanoyl-CoA + L-carnitine <-> 2,6-dimethylheptanoyl-carnitine + CoA in the cytosol. MAR08419, no gene assigned.

Genes: CPT1A, CPT1C, CPT1B